AGORA2 Enterococcus faecium E1972: Glyoxylate and dicarboxylate metabolism
Organism: Enterococcus faecium E1972
3 reactions and 4 genes.

- H+ + (S)-lactaldehyde + NADH <=> (S)-propane-1,2-diol + NAD+ in the cytosol. lacaldehyde reductase (S-propane-1,2-diol forming) (EC 1.1.1.77), encoded by OK9_RS21400 or OK9_RS17195. Rhea 15936; KEGG R02258; MetaNetX MNXR95714.
- 2-Hydroxy-3-oxopropanoate + H+ + NADH => D-glycerate + NAD+ in the cytosol. tartronate semialdehyde reductase irreversible, encoded by OK9_RS10215 or OK9_RS13575.
- 2-Hydroxy-3-oxopropanoate + H+ + NADPH <=> D-glycerate + NADP+ in the cytosol. tartronate semialdehyde reductase, NADP (EC 1.1.1.60), encoded by OK9_RS13575 or OK9_RS10215. MetaNetX MNXR6034.